Exchange/demand reaction in Enterococcus faecalis B2867
Subsystem of AGORA2 Enterococcus faecalis B2867, a genome-scale metabolic model of Enterococcus faecalis B2867, version 2.01. It holds 180 reactions and 126 genes.

1. Demand for ATP, Cytosolic (DM_atp_c_)
   ATP + H2O → ADP + H+ + phosphate  (cytosol)

2. DNA replication (dreplication)
   → DNA replication  (cytosol)
   Genes: SOS_RS13615 and SOS_RS09535 and (SOS_RS12355 or SOS_RS08275 or SOS_RS06275) and SOS_RS09595 and (SOS_RS18445 or SOS_RS04180 or SOS_RS20980 or SOS_RS04060 or SOS_RS04350 or SOS_RS04260 or SOS_RS04110) and SOS_RS10060 and SOS_RS18410 and SOS_RS05540 and SOS_RS09905 and SOS_RS15000 and SOS_RS05535 and SOS_RS18430 and SOS_RS14910 and SOS_RS09455 and SOS_RS17205 and SOS_RS09900 and SOS_RS18435 and SOS_RS09540 and unknown gene and SOS_RS17070 and unknown gene and SOS_RS18415 and SOS_RS07065

3. Protein biosynthesis (pbiosynthesis)
   → Protein biosynthesis  (cytosol)
   Genes: SOS_RS19415 and SOS_RS07485 and SOS_RS19265 and SOS_RS19110 and SOS_RS18440 and SOS_RS19215 and SOS_RS14700 and SOS_RS19200 and SOS_RS07490 and SOS_RS13270 and SOS_RS05550 and SOS_RS06505 and SOS_RS19195 and SOS_RS05555 and (SOS_RS15365 or SOS_RS14770 or SOS_RS04895 or SOS_RS17550) and SOS_RS19225 and SOS_RS17675 and SOS_RS18450 and SOS_RS17195 and SOS_RS19180 and SOS_RS18615 and SOS_RS05560 and SOS_RS15375 and SOS_RS16945 and SOS_RS06430 and SOS_RS08775 and (SOS_RS12835 or SOS_RS14535) and SOS_RS06700 and SOS_RS19190 and SOS_RS11565 and SOS_RS19440 and SOS_RS07760 and SOS_RS19175 and (SOS_RS04885 or SOS_RS04665 or SOS_RS07085) and SOS_RS13730 and SOS_RS06435 and SOS_RS17670 and SOS_RS19270 and SOS_RS14710 and SOS_RS17160 and SOS_RS19280 and SOS_RS18405 and SOS_RS19185 and SOS_RS18605 and SOS_RS19150 and (SOS_RS10490 or SOS_RS05100) and SOS_RS19160 and SOS_RS11230 and SOS_RS19155 and SOS_RS19260 and SOS_RS19240 and SOS_RS19220 and (SOS_RS04880 or SOS_RS19210 or SOS_RS17545) and (SOS_RS18190 or SOS_RS18850) and SOS_RS13470 and SOS_RS16920 and SOS_RS10280 and SOS_RS19115 and SOS_RS19230 and SOS_RS14705 and SOS_RS19145 and SOS_RS13425 and SOS_RS19235 and SOS_RS06860 and SOS_RS13395 and SOS_RS19140 and SOS_RS11570 and SOS_RS19170 and SOS_RS05905 and unknown gene and SOS_RS19205 and SOS_RS06690 and SOS_RS13600 and SOS_RS19165 and SOS_RS15760 and SOS_RS18460 and SOS_RS13430

4. RNA transcription (rtranscription)
   → RNA transcription  (cytosol)
   Genes: SOS_RS17705 and SOS_RS07865 and SOS_RS09630 and SOS_RS19275 and SOS_RS17700 and SOS_RS09460 and SOS_RS17075 and unknown gene and SOS_RS08225 and SOS_RS11235 and SOS_RS18400 and SOS_RS07870 and unknown gene

Boundary reactions, cytosol, leaves the system: 2-(Hydroxymethyl)phenol; 4-Hydroxy-benzyl alcohol; 5-deoxyribose; 5-Methylthio-D-ribose; glycolaldehyde; Hydroquinone; Sodium; teichuronic acid (GlcA + GalNac, 45 repeating unit).

Boundary reactions, cytosol, both ways: 4,5-dihydroxy-2,3-pentanedione; Produced biomass; Peptidoglycan polymer (n-1 subunits).

Boundary reactions, extracellular space, both ways: 1,5-Diaminopentane; 2-Oxobutanoate; L-dopa; 4-Aminobenzoate; 4-Amino-5-hydroxymethyl-2-methylpyrimidine; 5-Fluorouracil; 5-Methyltetrahydrofolate; 7-Aminoclonazepam; Acetate; Acetaldehyde; N-acetyl-D-glucosamine; (R)-Acetoin; Adenine; Adenosine; Adenosylcobalamin; L-alanine; L-alanyl-L-aspartate; L-alanyl-L-glutamine; L-alanyl-L-glutamate; L-alanylglycine; L-alanyl-L-histidine; L-alanyl-L-leucine; L-alanyl-L-threonine; Allantoin; 7-Amino Nitrozepam; L-arabinose; Arbutin; L-arginine; Arsenobetaine; L-asparagine; L-aspartate; Biotin; calcium(2+); Cob(I)alamin; Cob(II)alamin; Cadmium; cellobiose; L-cysteinylglycine; Chloramphenicol; Choline; Choline sulfate; Citrate; Chloride; Carbon dioxide; Co2+; L-Carnitine; cytosine; crotonobetaine; Cu2+; L-cysteine; Clonazepam; Gemcitabine; 2,2-Difluorodeoxyuridine; Dopamine; 2-deoxy-D-ribose; Ethanolamine; Ethanol; 5-Fluorocytosine; Fe2+; Fe3+; Ferrichrome; Folate; Formate; D-Fructose; D-Galactose; galactitol; D-Glucosamine; gamma-butyrobetaine; D-glucose; D-gluconate; L-glutamine; L-glutamate; Glycine; Glycyl-L-asparagine; Glycyl-L-aspartate; glycine betaine; Glycerol; Gly-Cys; Glycyl-L-glutamine; Glycyl-L-glutamate; Glycylleucine; Glycyl-L-methionine; Glycylphenylalanine; Glycylproline; Glycyl-L-tyrosine; Guanine; proton; Water; Hydrogen sulfide; Hg2+; L-histidine; Hypoxanthine; L-isoleucine; potassium; Kestose (2 fru, 1 glc inulin-type fructo-oligosaccharide); Kestopentaose (4 fru, 1 glc inulin-type fructo-oligosaccharide); Kestotetraose (3 fru, 1 glc inulin-type fructo-oligosaccharide); L-lactate; Lactulose; Lactose; L-leucine; L-lysine; L-malate; Maltose; Maltohexaose; maltotriose; D-Mannose; D-Methionine; L-methionine; L-methionyl-L-alanine; L-methionine-R-sulfoxide; L-Methionine Sulfoxide; magnesium; Mn2+; D-Mannitol; Menaquinone 7; Menaquinone 8; Sodium; Nicotinate; Nitrosochloramphenicol; Ammonium; NMN; Nitrite; Nitrate; Nitrazepam, Benzalin, Neozepam; O2; Ornithine; Lead; L-phenylalanine; Protoheme; hydrogenphosphate; (R)-Pantothenate; Diphosphate; L-proline; Putrescine; Pyridoxamine; Pyridoxal; Pyridoxine; Pyruvate; Ubiquinone-8; R406; R788 (Fostamatinib); D-ribose; Riboflavin; Salicin; D-glucitol; L-serine; sulfate; Spermidine; Succinate.

Boundary reactions, extracellular space, both ways: Sucrose; 5,6,7,8-Tetrahydrofolate; Thiamin; L-threonine; trimethylamine; Trimethylamine N-oxide; Trehalose; L-tryptophan; Tyramine; L-tyrosine; uracil; Urea; L-valine; Xanthine; Zinc.